AGORA2 Escherichia coli PA38: Urea cycle
Organism: Escherichia coli PA38
7 reactions and 10 genes.

- Acetyl-CoA + L-glutamate → N-acetyl-L-glutamate(2-) + Coenzyme A + proton in the cytosol. N-acetylglutamate synthase (EC 2.3.1.1), encoded by 1005506.3.3397_1.peg. MetaNetX MNXR30582.
- N(2)-acetyl-L-ornithine + Water ⇌ Acetate + Ornithine in the cytosol. Acetylornithine deacetylase, reversible (EC 3.5.1.14, 3.5.1.16), encoded by 1005506.3.1765.peg or 1005506.3.2193_10.peg or 1005506.3.3230.peg or 1005506.3.3932_8.peg. MetaNetX MNXR30607.
- Carbamoyl phosphate + Ornithine ⇌ L-citrulline + proton + hydrogenphosphate in the cytosol. ornithine carbamoyltransferase (EC 2.1.3.3), encoded by 1005506.3.4947_21.peg. MetaNetX MNXR51003.
- proton + Ornithine → Carbon dioxide + Putrescine in the cytosol. Ornithine Decarboxylase (EC 4.1.1.17), encoded by BC11_RS07675 or BC11_RS21100. Rhea 22967; KEGG R00670; MetaNetX MNXR102209.
- S-Adenosylmethioninamine + Putrescine → 5-Methylthioadenosine + proton + Spermidine in the cytosol. Spermidine Synthase (EC 2.5.1.16), encoded by BC11_RS24170. KEGG R01920; MetaNetX MNXR95860.
- 2-acetamido-5-oxopentanoate + Nicotinamide adenine dinucleotide phosphate + hydrogenphosphate ⇌ N-acetyl-L-gamma-glutamyl phosphate(3-) + proton + Nicotinamide adenine dinucleotide phosphate - reduced in the cytosol. N-acetyl-g-glutamyl-phosphate reductase (EC 1.2.1.38), encoded by 1005506.3.4621.peg. MetaNetX MNXR571.
- L-Glutamate 5-semialdehyde → 1-Pyrroline-5-carboxylate + Water + proton in the cytosol. L-Glutamate 5-Semialdehyde Dehydratase (Spontaneous), no gene assigned. Rhea 28237; KEGG R03314; MetaNetX MNXR99897.